A KEGG organism pathway
Organism: Burkholderia diffusa (Prokaryotes > Bacteria > Betaproteobacteria > Burkholderia)
Genes are placed on KEGG's reference pathway by orthology. The organism may not use every step.

Reaction sequence 1
1. Pyruvate => (S)-2-Acetolactate. (S)-2-Acetolactate + CO2 <=> 2 Pyruvate (R00226, EC 2.2.1.6). Catalysed by acetolactate synthase I/II/III large subunit: WI26_00705, WI26_10975, WI26_17720, WI26_22260; acetolactate synthase I/III small subunit: WI26_10970.
2. (S)-2-Acetolactate <=> 3-Hydroxy-3-methyl-2-oxobutanoic acid (R05071, EC 1.1.1.86). Catalysed by ketol-acid reductoisomerase: WI26_10965.
3. 3-Hydroxy-3-methyl-2-oxobutanoic acid => (R)-2,3-Dihydroxy-3-methylbutanoate. (R)-2,3-Dihydroxy-3-methylbutanoate + NADP+ <=> 3-Hydroxy-3-methyl-2-oxobutanoic acid + NADPH + H+ (R04440, EC 1.1.1.86). Catalysed by ketol-acid reductoisomerase: WI26_10965.
  Alternative to steps 2-3: (S)-2-Acetolactate => (R)-2,3-Dihydroxy-3-methylbutanoate. (R)-2,3-Dihydroxy-3-methylbutanoate + NADP+ <=> (S)-2-Acetolactate + NADPH + H+ (R04439, EC 1.1.1.86). Catalysed by ketol-acid reductoisomerase: WI26_10965.
4. (R)-2,3-Dihydroxy-3-methylbutanoate => 3-Methyl-2-oxobutanoic acid. (R)-2,3-Dihydroxy-3-methylbutanoate <=> 3-Methyl-2-oxobutanoic acid + H2O (R04441, EC 4.2.1.9). Catalysed by dihydroxy-acid dehydratase: WI26_11885, WI26_19390.
5. 3-Methyl-2-oxobutanoic acid <=> L-Valine. L-Valine + 2-Oxoglutarate <=> 3-Methyl-2-oxobutanoic acid + L-Glutamate (R01214, EC 2.6.1.42). Catalysed by branched-chain amino acid aminotransferase: WI26_12720.
6. New starting compound: 2-Oxobutanoate => (S)-2-Aceto-2-hydroxybutanoate. Pyruvate + 2-Oxobutanoate <=> (S)-2-Aceto-2-hydroxybutanoate + CO2 (R08648, EC 2.2.1.6). Catalysed by acetolactate synthase I/II/III large subunit: WI26_00705, WI26_10975, WI26_17720, WI26_22260; acetolactate synthase I/III small subunit: WI26_10970.
7. (S)-2-Aceto-2-hydroxybutanoate <=> (R)-3-Hydroxy-3-methyl-2-oxopentanoate (R05069, EC 1.1.1.86). Catalysed by ketol-acid reductoisomerase: WI26_10965.
8. (R)-3-Hydroxy-3-methyl-2-oxopentanoate => (R)-2,3-Dihydroxy-3-methylpentanoate. (R)-2,3-Dihydroxy-3-methylpentanoate + NADP+ <=> (R)-3-Hydroxy-3-methyl-2-oxopentanoate + NADPH + H+ (R05068, EC 1.1.1.86). Catalysed by ketol-acid reductoisomerase: WI26_10965.
9. (R)-2,3-Dihydroxy-3-methylpentanoate => (S)-3-Methyl-2-oxopentanoic acid. (R)-2,3-Dihydroxy-3-methylpentanoate <=> (S)-3-Methyl-2-oxopentanoic acid + H2O (R05070, EC 4.2.1.9). Catalysed by dihydroxy-acid dehydratase: WI26_11885, WI26_19390.
10. (S)-3-Methyl-2-oxopentanoic acid <=> L-Isoleucine. L-Isoleucine + 2-Oxoglutarate <=> (S)-3-Methyl-2-oxopentanoic acid + L-Glutamate (R02199, EC 2.6.1.42). Catalysed by branched-chain amino acid aminotransferase: WI26_12720.

Reaction sequence 2
1. L-Aspartate => 4-Phospho-L-aspartate. ATP + L-Aspartate <=> ADP + 4-Phospho-L-aspartate (R00480, EC 2.7.2.4). Catalysed by aspartate kinase: WI26_09900.
2. 4-Phospho-L-aspartate => L-Aspartate 4-semialdehyde. L-Aspartate 4-semialdehyde + Orthophosphate + NADP+ <=> 4-Phospho-L-aspartate + NADPH + H+ (R02291, EC 1.2.1.11). Catalysed by aspartate-semialdehyde dehydrogenase: WI26_18540.
3. L-Aspartate 4-semialdehyde => (2S,4S)-4-Hydroxy-2,3,4,5-tetrahydrodipicolinate. L-Aspartate 4-semialdehyde + Pyruvate <=> (2S,4S)-4-Hydroxy-2,3,4,5-tetrahydrodipicolinate + H2O (R10147, EC 4.3.3.7). Catalysed by 4-hydroxy-tetrahydrodipicolinate synthase: WI26_06620, WI26_10000, WI26_14205, WI26_24215.
4. (2S,4S)-4-Hydroxy-2,3,4,5-tetrahydrodipicolinate => 2,3,4,5-Tetrahydrodipicolinate. 2,3,4,5-Tetrahydrodipicolinate + NAD+ + H2O <=> (2S,4S)-4-Hydroxy-2,3,4,5-tetrahydrodipicolinate + NADH + H+ (R04198, EC 1.17.1.8). Catalysed by 4-hydroxy-tetrahydrodipicolinate reductase: WI26_02760, WI26_23200. Alternatively: 2,3,4,5-Tetrahydrodipicolinate + NADP+ + H2O <=> (2S,4S)-4-Hydroxy-2,3,4,5-tetrahydrodipicolinate + NADPH + H+ (R04199, EC 1.17.1.8). Catalysed by 4-hydroxy-tetrahydrodipicolinate reductase: WI26_02760, WI26_23200.
5. 2,3,4,5-Tetrahydrodipicolinate => N-Succinyl-2-L-amino-6-oxoheptanedioate. Succinyl-CoA + 2,3,4,5-Tetrahydrodipicolinate + H2O <=> CoA + N-Succinyl-2-L-amino-6-oxoheptanedioate (R04365, EC 2.3.1.117). Catalysed by 2,3,4,5-tetrahydropyridine-2,6-dicarboxylate N-succinyltransferase: WI26_09630.
6. N-Succinyl-2-L-amino-6-oxoheptanedioate => N-Succinyl-LL-2,6-diaminoheptanedioate. N-Succinyl-LL-2,6-diaminoheptanedioate + 2-Oxoglutarate <=> N-Succinyl-2-L-amino-6-oxoheptanedioate + L-Glutamate (R04475, EC 2.6.1.17). Catalysed by acetylornithine/N-succinyldiaminopimelate aminotransferase: argD (WI26_12030); N-succinyldiaminopimelate aminotransferase: WI26_09625.
7. N-Succinyl-LL-2,6-diaminoheptanedioate => LL-2,6-Diaminoheptanedioate. N-Succinyl-LL-2,6-diaminoheptanedioate + H2O <=> Succinate + LL-2,6-Diaminoheptanedioate (R02734, EC 3.5.1.18). Catalysed by succinyl-diaminopimelate desuccinylase: WI26_09640.
8. LL-2,6-Diaminoheptanedioate <=> meso-2,6-Diaminoheptanedioate (R02735, EC 5.1.1.7). Catalysed by diaminopimelate epimerase: WI26_14940.
9. meso-2,6-Diaminoheptanedioate => L-Lysine. meso-2,6-Diaminoheptanedioate <=> L-Lysine + CO2 (R00451, EC 4.1.1.20). Catalysed by diaminopimelate decarboxylase: WI26_23525.

Reaction sequence 3
1. Phosphoenolpyruvate + D-Erythrose 4-phosphate => 2-Dehydro-3-deoxy-D-arabino-heptonate 7-phosphate. Phosphoenolpyruvate + D-Erythrose 4-phosphate + H2O <=> 2-Dehydro-3-deoxy-D-arabino-heptonate 7-phosphate + Orthophosphate (R01826, EC 2.5.1.54). Catalysed by 3-deoxy-7-phosphoheptulonate synthase: WI26_03170, WI26_26375.
2. 2-Dehydro-3-deoxy-D-arabino-heptonate 7-phosphate => 3-Dehydroquinate. 2-Dehydro-3-deoxy-D-arabino-heptonate 7-phosphate <=> 3-Dehydroquinate + Orthophosphate (R03083, EC 4.2.3.4). Catalysed by 3-dehydroquinate synthase: WI26_01585.
3. 3-Dehydroquinate => 3-Dehydroshikimate. 3-Dehydroquinate <=> 3-Dehydroshikimate + H2O (R03084, EC 4.2.1.10). Catalysed by 3-dehydroquinate dehydratase II: WI26_02565, WI26_25330.
4. 3-Dehydroshikimate => Shikimate. Shikimate + NADP+ <=> 3-Dehydroshikimate + NADPH + H+ (R02413, EC 1.1.1.25). Catalysed by shikimate dehydrogenase: aroE (WI26_02595), aroE (WI26_17705).
5. Shikimate => Shikimate 3-phosphate. ATP + Shikimate <=> ADP + Shikimate 3-phosphate (R02412, EC 2.7.1.71). Catalysed by shikimate kinase: WI26_01580.
6. Shikimate 3-phosphate => 5-O-(1-Carboxyvinyl)-3-phosphoshikimate. Phosphoenolpyruvate + Shikimate 3-phosphate <=> Orthophosphate + 5-O-(1-Carboxyvinyl)-3-phosphoshikimate (R03460, EC 2.5.1.19). Catalysed by 3-phosphoshikimate 1-carboxyvinyltransferase: WI26_04720.
7. 5-O-(1-Carboxyvinyl)-3-phosphoshikimate => Chorismate. 5-O-(1-Carboxyvinyl)-3-phosphoshikimate <=> Chorismate + Orthophosphate (R01714, EC 4.2.3.5). Catalysed by chorismate synthase: WI26_06600.

Reaction sequence 4 (genes listed for only part of it)
1. 5-Phospho-alpha-D-ribose 1-diphosphate => 1-(5-Phospho-D-ribosyl)-ATP. 1-(5-Phospho-D-ribosyl)-ATP + Diphosphate <=> ATP + 5-Phospho-alpha-D-ribose 1-diphosphate (R01071, EC 2.4.2.17). Catalysed by ATP phosphoribosyltransferase: hisG (WI26_01725); ATP phosphoribosyltransferase regulatory subunit: hisZ (WI26_08520).
2. 1-(5-Phospho-D-ribosyl)-ATP => Phosphoribosyl-AMP. 1-(5-Phospho-D-ribosyl)-ATP + H2O <=> Phosphoribosyl-AMP + Diphosphate (R04035, EC 3.6.1.31). Catalysed by phosphoribosyl-ATP pyrophosphohydrolase: WI26_01770.
3. Phosphoribosyl-AMP => 5-(5-Phospho-D-ribosylaminoformimino)-1-(5-phosphoribosyl)-imidazole-4-carboxamide. Phosphoribosyl-AMP + H2O <=> 5-(5-Phospho-D-ribosylaminoformimino)-1-(5-phosphoribosyl)-imidazole-4-carboxamide (R04037, EC 3.5.4.19). Catalysed by phosphoribosyl-AMP cyclohydrolase: WI26_01765.
4. 5-(5-Phospho-D-ribosylaminoformimino)-1-(5-phosphoribosyl)-imidazole-4-carboxamide <=> N-(5'-Phospho-D-1'-ribulosylformimino)-5-amino-1-(5''-phospho-D-ribosyl)-4-imidazolecarboxamide (R04640, EC 5.3.1.16). Catalysed by phosphoribosylformimino-5-aminoimidazole carboxamide ribotide isomerase: WI26_01755.
5. N-(5'-Phospho-D-1'-ribulosylformimino)-5-amino-1-(5''-phospho-D-ribosyl)-4-imidazolecarboxamide => D-erythro-1-(Imidazol-4-yl)glycerol 3-phosphate. N-(5'-Phospho-D-1'-ribulosylformimino)-5-amino-1-(5''-phospho-D-ribosyl)-4-imidazolecarboxamide + L-Glutamine <=> D-erythro-1-(Imidazol-4-yl)glycerol 3-phosphate + 1-(5'-Phosphoribosyl)-5-amino-4-imidazolecarboxamide + L-Glutamate (R04558, EC 4.3.2.10). Catalysed by imidazole glycerol-phosphate synthase subunit HisF: WI26_01760; imidazole glycerol-phosphate synthase subunit HisH: hisH (WI26_01750).
6. D-erythro-1-(Imidazol-4-yl)glycerol 3-phosphate => 3-(Imidazol-4-yl)-2-oxopropyl phosphate. D-erythro-1-(Imidazol-4-yl)glycerol 3-phosphate <=> 3-(Imidazol-4-yl)-2-oxopropyl phosphate + H2O (R03457, EC 4.2.1.19). Catalysed by imidazoleglycerol-phosphate dehydratase: WI26_01740.
7. 3-(Imidazol-4-yl)-2-oxopropyl phosphate => L-Histidinol phosphate. L-Histidinol phosphate + 2-Oxoglutarate <=> 3-(Imidazol-4-yl)-2-oxopropyl phosphate + L-Glutamate (R03243, EC 2.6.1.9). Catalysed by histidinol-phosphate aminotransferase: WI26_01735, WI26_13535.
8. L-Histidinol phosphate => L-Histidinol. Reaction R03013. No gene is listed for this step.
9. L-Histidinol => L-Histidinal. L-Histidinol + NAD+ <=> L-Histidinal + NADH + H+ (R03012, EC 1.1.1.23). Catalysed by histidinol dehydrogenase: WI26_01730.
10. L-Histidinal => L-Histidine. L-Histidinal + H2O + NAD+ <=> L-Histidine + NADH + H+ (R01163, EC 1.1.1.23). Catalysed by histidinol dehydrogenase: WI26_01730.

Reaction sequence 5
1. Chorismate => Anthranilate. Chorismate + Ammonia <=> Anthranilate + Pyruvate + H2O (R00985, EC 4.1.3.27). Catalysed by anthranilate synthase component I: WI26_02190; anthranilate synthase component II: WI26_02185. Alternatively: Chorismate + L-Glutamine <=> Anthranilate + Pyruvate + L-Glutamate (R00986, EC 4.1.3.27). Catalysed by anthranilate synthase component I: WI26_02190; anthranilate synthase component II: WI26_02185.
2. Anthranilate => N-(5-Phospho-D-ribosyl)anthranilate. N-(5-Phospho-D-ribosyl)anthranilate + Diphosphate <=> Anthranilate + 5-Phospho-alpha-D-ribose 1-diphosphate (R01073, EC 2.4.2.18). Catalysed by anthranilate phosphoribosyltransferase: trpD (WI26_02180).
3. N-(5-Phospho-D-ribosyl)anthranilate <=> 1-(2-Carboxyphenylamino)-1-deoxy-D-ribulose 5-phosphate (R03509, EC 5.3.1.24). Catalysed by phosphoribosylanthranilate isomerase: WI26_18555.
4. 1-(2-Carboxyphenylamino)-1-deoxy-D-ribulose 5-phosphate => Indoleglycerol phosphate. 1-(2-Carboxyphenylamino)-1-deoxy-D-ribulose 5-phosphate <=> Indoleglycerol phosphate + CO2 + H2O (R03508, EC 4.1.1.48). Catalysed by indole-3-glycerol phosphate synthase: trpC (WI26_02175).
5. Indoleglycerol phosphate => L-Tryptophan. L-Serine + Indoleglycerol phosphate <=> L-Tryptophan + D-Glyceraldehyde 3-phosphate + H2O (R02722, EC 4.2.1.20). Catalysed by tryptophan synthase alpha chain: WI26_18570; tryptophan synthase beta chain: WI26_18560.

Reaction sequence 6
1. L-Glutamate => N-Acetyl-L-glutamate. Acetyl-CoA + L-Glutamate <=> CoA + N-Acetyl-L-glutamate (R00259, EC 2.3.1.1). Catalysed by amino-acid N-acetyltransferase: WI26_27560; glutamate N-acetyltransferase / amino-acid N-acetyltransferase: argJ (WI26_02390); amino-acid N-acetyltransferase: WI26_10300.
2. N-Acetyl-L-glutamate => N-Acetyl-L-glutamate 5-phosphate. ATP + N-Acetyl-L-glutamate <=> ADP + N-Acetyl-L-glutamate 5-phosphate (R02649, EC 2.7.2.8). Catalysed by acetylglutamate kinase: WI26_14995.
3. N-Acetyl-L-glutamate 5-phosphate => N-Acetyl-L-glutamate 5-semialdehyde. N-Acetyl-L-glutamate 5-semialdehyde + Orthophosphate + NADP+ <=> N-Acetyl-L-glutamate 5-phosphate + NADPH + H+ (R03443, EC 1.2.1.38). Catalysed by N-acetyl-gamma-glutamyl-phosphate reductase: WI26_01140, WI26_15425.
4. N-Acetyl-L-glutamate 5-semialdehyde => N-Acetylornithine. N-Acetylornithine + 2-Oxoglutarate <=> N-Acetyl-L-glutamate 5-semialdehyde + L-Glutamate (R02283, EC 2.6.1.11). Catalysed by acetylornithine/N-succinyldiaminopimelate aminotransferase: argD.
5. N-Acetylornithine => L-Ornithine. N-Acetylornithine + H2O <=> Acetate + L-Ornithine (R00669, EC 3.5.1.16). Catalysed by acetylornithine deacetylase: WI26_09260, WI26_27170. Alternatively: N-Acetylornithine + L-Glutamate <=> L-Ornithine + N-Acetyl-L-glutamate (R02282, EC 2.3.1.35). Catalysed by glutamate N-acetyltransferase / amino-acid N-acetyltransferase: argJ.

Reaction sequence 7
1. Glycerone phosphate <=> D-Glyceraldehyde 3-phosphate. D-Glyceraldehyde 3-phosphate <=> Glycerone phosphate (R01015, EC 5.3.1.1). Catalysed by triosephosphate isomerase (TIM): WI26_10910.
2. D-Glyceraldehyde 3-phosphate <=> 3-Phospho-D-glyceroyl phosphate. D-Glyceraldehyde 3-phosphate + Orthophosphate + NAD+ <=> 3-Phospho-D-glyceroyl phosphate + NADH + H+ (R01061, EC 1.2.1.12). Catalysed by glyceraldehyde 3-phosphate dehydrogenase (phosphorylating): gapA (WI26_02715).
3. 3-Phospho-D-glyceroyl phosphate <=> 3-Phospho-D-glycerate. ATP + 3-Phospho-D-glycerate <=> ADP + 3-Phospho-D-glyceroyl phosphate (R01512, EC 2.7.2.3). Catalysed by phosphoglycerate kinase: WI26_12705.
4. 3-Phospho-D-glycerate <=> 2-Phospho-D-glycerate. 2-Phospho-D-glycerate <=> 3-Phospho-D-glycerate (R01518, EC 5.4.2.11). Catalysed by 2,3-bisphosphoglycerate-dependent phosphoglycerate mutase: gpmA (WI26_13790); 2,3-bisphosphoglycerate-dependent phosphoglycerate mutase: WI26_02935.
5. 2-Phospho-D-glycerate <=> Phosphoenolpyruvate. 2-Phospho-D-glycerate <=> Phosphoenolpyruvate + H2O (R00658, EC 4.2.1.11). Catalysed by enolase 1/2/3: eno (WI26_10060).
6. Phosphoenolpyruvate => Pyruvate. ATP + Pyruvate <=> ADP + Phosphoenolpyruvate (R00200, EC 2.7.1.40). Catalysed by pyruvate kinase: WI26_12700.

Reaction sequence 8
1. L-Aspartate => 4-Phospho-L-aspartate. Reaction R00480 (WI26_09900), as in step 1 of reaction sequence 2.
2. 4-Phospho-L-aspartate => L-Aspartate 4-semialdehyde. Reaction R02291 (WI26_18540), as in step 2 of reaction sequence 2.
3. L-Aspartate 4-semialdehyde => L-Homoserine. L-Homoserine + NAD+ <=> L-Aspartate 4-semialdehyde + NADH + H+ (R01773, EC 1.1.1.3). Catalysed by homoserine dehydrogenase: WI26_08785. Alternatively: L-Homoserine + NADP+ <=> L-Aspartate 4-semialdehyde + NADPH + H+ (R01775, EC 1.1.1.3). Catalysed by homoserine dehydrogenase: WI26_08785.
4. L-Homoserine => O-Phospho-L-homoserine. ATP + L-Homoserine <=> ADP + O-Phospho-L-homoserine (R01771, EC 2.7.1.39). Catalysed by homoserine kinase type II: WI26_18090.
5. O-Phospho-L-homoserine => L-Threonine. O-Phospho-L-homoserine + H2O <=> L-Threonine + Orthophosphate (R01466, EC 4.2.3.1). Catalysed by threonine synthase: WI26_08780.

Reaction sequence 9
1. D-Fructose 6-phosphate + D-Glyceraldehyde 3-phosphate <=> D-Erythrose 4-phosphate + D-Xylulose 5-phosphate (R01067, EC 2.2.1.1). Catalysed by transketolase: WI26_02710.
2. D-Erythrose 4-phosphate + D-Fructose 6-phosphate <=> Sedoheptulose 7-phosphate + D-Glyceraldehyde 3-phosphate. Sedoheptulose 7-phosphate + D-Glyceraldehyde 3-phosphate <=> D-Erythrose 4-phosphate + D-Fructose 6-phosphate (R08575, EC 2.2.1.2). Catalysed by transaldolase: WI26_11345.
3. Sedoheptulose 7-phosphate + D-Glyceraldehyde 3-phosphate <=> D-Ribose 5-phosphate + D-Xylulose 5-phosphate (R01641, EC 2.2.1.1). Catalysed by transketolase: WI26_02710.
4. D-Xylulose 5-phosphate <=> D-Ribulose 5-phosphate. D-Ribulose 5-phosphate <=> D-Xylulose 5-phosphate (R01529, EC 5.1.3.1). Catalysed by ribulose-phosphate 3-epimerase: WI26_02205.
5. D-Ribulose 5-phosphate <=> D-Ribose 5-phosphate. D-Ribose 5-phosphate <=> D-Ribulose 5-phosphate (R01056, EC 5.3.1.6). Catalysed by ribose 5-phosphate isomerase A: WI26_07080.

Reaction sequence 10
1. 3-Phospho-D-glycerate <=> 3-Phosphonooxypyruvate. 3-Phospho-D-glycerate + NAD+ <=> 3-Phosphonooxypyruvate + NADH + H+ (R01513, EC 1.1.1.95). Catalysed by D-3-phosphoglycerate dehydrogenase / 2-oxoglutarate reductase: WI26_15180, WI26_21690.
2. 3-Phosphonooxypyruvate <=> O-Phospho-L-serine. O-Phospho-L-serine + 2-Oxoglutarate <=> 3-Phosphonooxypyruvate + L-Glutamate (R04173, EC 2.6.1.52). Catalysed by phosphoserine aminotransferase: WI26_04705.
3. O-Phospho-L-serine => L-Serine. O-Phospho-L-serine + H2O <=> L-Serine + Orthophosphate (R00582, EC 3.1.3.3). Catalysed by phosphoserine phosphatase: WI26_08420.

Reaction sequence 11
1. Chorismate <=> Prephenate (R01715, EC 5.4.99.5). Catalysed by chorismate mutase: WI26_04505; chorismate mutase / prephenate dehydratase: WI26_04710.
2. Prephenate => Phenylpyruvate. Prephenate <=> Phenylpyruvate + H2O + CO2 (R01373, EC 4.2.1.51, 4.2.1.91). Catalysed by cyclohexadienyl dehydratase: WI26_00570; chorismate mutase / prephenate dehydratase: WI26_04710.
3. Phenylpyruvate => L-Phenylalanine. L-Phenylalanine + 2-Oxoglutarate <=> Phenylpyruvate + L-Glutamate (R00694, EC 2.6.1.57, 2.6.1.9). Catalysed by histidinol-phosphate aminotransferase: WI26_01735, WI26_13535; aromatic-amino-acid transaminase: WI26_10345, WI26_10675, WI26_20330.

Reaction sequence 12
1. Chorismate => Prephenate. Reaction R01715 (WI26_04505, WI26_04710), as in step 1 of reaction sequence 11.
2. Prephenate => 3-(4-Hydroxyphenyl)pyruvate. Prephenate + NAD+ <=> 3-(4-Hydroxyphenyl)pyruvate + CO2 + NADH + H+ (R01728, EC 1.3.1.12). Catalysed by prephenate dehydrogenase: WI26_04715.
3. 3-(4-Hydroxyphenyl)pyruvate => L-Tyrosine. L-Tyrosine + 2-Oxoglutarate <=> 3-(4-Hydroxyphenyl)pyruvate + L-Glutamate (R00734, EC 2.6.1.57, 2.6.1.9). Catalysed by histidinol-phosphate aminotransferase: WI26_01735, WI26_13535; aromatic-amino-acid transaminase: WI26_10345, WI26_10675, WI26_20330.

Reaction sequence 13
1. Oxaloacetate + Acetyl-CoA => Citrate. Citrate + CoA <=> Acetyl-CoA + H2O + Oxaloacetate (R00351, EC 2.3.3.1, 2.3.3.5). Catalysed by citrate synthase: WI26_12245, gltA (WI26_18435), WI26_28685; 2-methylcitrate synthase: WI26_26095.
2. Citrate => Isocitrate. Citrate <=> cis-Aconitate + H2O (R01325, EC 4.2.1.3). Catalysed by aconitate hydratase: acnA (WI26_18380); aconitate hydratase 2 / 2-methylisocitrate dehydratase: WI26_27090. Then: Isocitrate <=> cis-Aconitate + H2O (R01900, EC 4.2.1.3). Catalysed by aconitate hydratase: acnA; aconitate hydratase 2 / 2-methylisocitrate dehydratase: WI26_27090. Alternatively: Citrate <=> Isocitrate (R01324, EC 4.2.1.3). Catalysed by aconitate hydratase: acnA; aconitate hydratase 2 / 2-methylisocitrate dehydratase: WI26_27090.
3. Isocitrate => 2-Oxoglutarate. Isocitrate + NADP+ <=> Oxalosuccinate + NADPH + H+ (R01899, EC 1.1.1.42). Catalysed by isocitrate dehydrogenase: WI26_12190, WI26_12195. Then: Oxalosuccinate <=> 2-Oxoglutarate + CO2 (R00268, EC 1.1.1.42). Catalysed by isocitrate dehydrogenase: WI26_12190, WI26_12195. Alternatively: Isocitrate + NADP+ <=> 2-Oxoglutarate + CO2 + NADPH + H+ (R00267, EC 1.1.1.42). Catalysed by isocitrate dehydrogenase: WI26_12190, WI26_12195.

Reaction sequence 14
1. L-Glutamate => L-Glutamyl 5-phosphate. ATP + L-Glutamate <=> ADP + L-Glutamyl 5-phosphate (R00239, EC 2.7.2.11). Catalysed by glutamate 5-kinase: WI26_02465.
2. L-Glutamyl 5-phosphate => L-Glutamate 5-semialdehyde. L-Glutamate 5-semialdehyde + Orthophosphate + NADP+ <=> L-Glutamyl 5-phosphate + NADPH + H+ (R03313, EC 1.2.1.41). Catalysed by glutamate-5-semialdehyde dehydrogenase: WI26_02790.
3. L-Glutamate 5-semialdehyde => (S)-1-Pyrroline-5-carboxylate. L-Glutamate 5-semialdehyde <=> (S)-1-Pyrroline-5-carboxylate + H2O (R03314). Non-enzymatic.
4. (S)-1-Pyrroline-5-carboxylate => L-Proline. L-Proline + NADP+ <=> (S)-1-Pyrroline-5-carboxylate + NADPH + H+ (R01251, EC 1.5.1.2). Catalysed by pyrroline-5-carboxylate reductase: WI26_03130.

Reaction sequence 15
1. Carbamoyl phosphate + L-Ornithine => L-Citrulline. Carbamoyl phosphate + L-Ornithine <=> Orthophosphate + L-Citrulline (R01398, EC 2.1.3.3). Catalysed by ornithine carbamoyltransferase: WI26_12340.
2. L-Citrulline + L-Aspartate => N-(L-Arginino)succinate. ATP + L-Citrulline + L-Aspartate <=> AMP + Diphosphate + N-(L-Arginino)succinate (R01954, EC 6.3.4.5). Catalysed by argininosuccinate synthase: WI26_17405.
3. N-(L-Arginino)succinate => L-Arginine + Fumarate. N-(L-Arginino)succinate <=> Fumarate + L-Arginine (R01086, EC 4.3.2.1). Catalysed by argininosuccinate lyase: WI26_11720, WI26_28510.

Reaction sequence 16 (genes listed for only part of it)
1. L-Aspartate => 4-Phospho-L-aspartate. Reaction R00480 (WI26_09900), as in step 1 of reaction sequence 2.
2. 4-Phospho-L-aspartate => L-Aspartate 4-semialdehyde. Reaction R02291 (WI26_18540), as in step 2 of reaction sequence 2.
3. L-Aspartate 4-semialdehyde => L-Homoserine. Reaction R01773 (WI26_08785), as in step 3 of reaction sequence 8. Alternatively: Reaction R01775 (WI26_08785), as in step 3 of reaction sequence 8.
4. L-Homoserine => O-Succinyl-L-homoserine. Succinyl-CoA + L-Homoserine <=> CoA + O-Succinyl-L-homoserine (R01777, EC 2.3.1.46). Catalysed by homoserine O-acetyltransferase/O-succinyltransferase: metX (WI26_15010).
5. O-Succinyl-L-homoserine => L-Cystathionine. Reaction R03260. No gene is listed for this step.
6. From the product of step 3: L-Homoserine => O-Phospho-L-homoserine. Reaction R01771 (WI26_18090), as in step 4 of reaction sequence 8.
7. O-Phospho-L-homoserine => L-Cystathionine. Reaction R13363. No gene is listed for this step.
8. L-Cystathionine => L-Homocysteine. L-Cystathionine + H2O <=> L-Homocysteine + Ammonia + Pyruvate (R01286, EC 4.4.1.13). Catalysed by cysteine-S-conjugate beta-lyase: WI26_08425, WI26_23545.
9. L-Homocysteine => L-Methionine. 5-Methyltetrahydrofolate + L-Homocysteine <=> Tetrahydrofolate + L-Methionine (R00946, EC 2.1.1.13). Catalysed by 5-methyltetrahydrofolate--homocysteine methyltransferase: WI26_14070, WI26_14075. Alternatively: 5-Methyltetrahydropteroyltri-L-glutamate + L-Homocysteine <=> Tetrahydropteroyltri-L-glutamate + L-Methionine (R04405, EC 2.1.1.14). Catalysed by 5-methyltetrahydropteroyltriglutamate--homocysteine methyltransferase: WI26_25230.

Reaction sequence 17 (genes listed for only part of it)
1. Pyruvate => (R)-2-Methylmalate. Reaction R07399. No gene is listed for this step.
2. (R)-2-Methylmalate => 2-Methylmaleate. (R)-2-Methylmalate <=> 2-Methylmaleate + H2O (R03896, EC 4.2.1.35). Catalysed by 3-isopropylmalate/(R)-2-methylmalate dehydratase large subunit: WI26_18515; 3-isopropylmalate/(R)-2-methylmalate dehydratase small subunit: WI26_18525.
3. 2-Methylmaleate => D-erythro-3-Methylmalate. 2-Methylmaleate + H2O <=> D-erythro-3-Methylmalate (R03898, EC 4.2.1.35). Catalysed by 3-isopropylmalate/(R)-2-methylmalate dehydratase large subunit: WI26_18515; 3-isopropylmalate/(R)-2-methylmalate dehydratase small subunit: WI26_18525.
4. D-erythro-3-Methylmalate => 2-Oxobutanoate. 2-Oxobutanoate + CO2 + NADH + H+ <=> D-erythro-3-Methylmalate + NAD+ (R00994, EC 1.1.1.85). Catalysed by 3-isopropylmalate dehydrogenase: WI26_18530.

Reaction sequence 18 (genes listed for only part of it)
1. D-Ribulose 5-phosphate + Formaldehyde <=> D-arabino-Hex-3-ulose 6-phosphate. Reaction R05338. No gene is listed for this step.
2. D-arabino-Hex-3-ulose 6-phosphate <=> D-Fructose 6-phosphate. Reaction R05339. No gene is listed for this step.
3. D-Fructose 6-phosphate <=> D-Fructose 1,6-bisphosphate. ATP + D-Fructose 6-phosphate <=> ADP + D-Fructose 1,6-bisphosphate (R00756, EC 2.7.1.11). Catalysed by 6-phosphofructokinase 2: WI26_28285.
4. D-Fructose 1,6-bisphosphate <=> D-Glyceraldehyde 3-phosphate. D-Fructose 1,6-bisphosphate <=> Glycerone phosphate + D-Glyceraldehyde 3-phosphate (R01068, EC 4.1.2.13). Catalysed by fructose-bisphosphate aldolase, class II: WI26_12695.

Further reactions
  N-Acetyl-L-citrulline => L-Citrulline. N-Acetyl-L-citrulline + H2O <=> Acetate + L-Citrulline (R09107, EC 3.5.1.16). Catalysed by acetylornithine deacetylase: WI26_09260, WI26_27170.
  L-Threonine => 2-Oxobutanoate. L-Threonine <=> 2-Oxobutanoate + Ammonia (R00996, EC 4.3.1.19). Catalysed by threonine dehydratase: WI26_09265, WI26_13195, eutB (WI26_29895); L-serine/L-threonine ammonia-lyase: WI26_05755.
  L-Methionine => S-Adenosyl-L-methionine. Orthophosphate + Diphosphate + S-Adenosyl-L-methionine <=> ATP + L-Methionine + H2O (R00177, EC 2.5.1.6). Catalysed by S-adenosylmethionine synthetase: WI26_14920.
  S-Adenosyl-L-homocysteine => S-Ribosyl-L-homocysteine. S-Adenosyl-L-homocysteine + H2O <=> S-Ribosyl-L-homocysteine + Adenine (R00194, EC 3.2.2.9). Catalysed by adenosylhomocysteine nucleosidase: WI26_06515.
  Prephenate => L-Arogenate. Oxaloacetate + L-Arogenate <=> L-Aspartate + Prephenate (R01731, EC 2.6.1.57). Catalysed by aromatic-amino-acid transaminase: WI26_10345, WI26_10675, WI26_20330.
  L-Arogenate => L-Phenylalanine. L-Arogenate <=> L-Phenylalanine + H2O + CO2 (R00691, EC 4.2.1.51, 4.2.1.91). Catalysed by cyclohexadienyl dehydratase: WI26_00570; chorismate mutase / prephenate dehydratase: WI26_04710.
  L-Serine => O-Acetyl-L-serine. L-Serine + Acetyl-CoA <=> O-Acetyl-L-serine + CoA (R00586, EC 2.3.1.30). Catalysed by serine O-acetyltransferase: WI26_09945, WI26_15545.
  D-Ribose 5-phosphate => 5-Phospho-alpha-D-ribose 1-diphosphate. ATP + D-Ribose 5-phosphate <=> AMP + 5-Phospho-alpha-D-ribose 1-diphosphate (R01049, EC 2.7.6.1). Catalysed by ribose-phosphate pyrophosphokinase: WI26_13520, WI26_28035.
  3-Methyl-2-oxobutanoic acid => alpha-Isopropylmalate. alpha-Isopropylmalate + CoA <=> Acetyl-CoA + 3-Methyl-2-oxobutanoic acid + H2O (R01213, EC 2.3.3.13). Catalysed by 2-isopropylmalate synthase: WI26_10950, WI26_13570.
  alpha-Isopropylmalate => (2R,3S)-3-Isopropylmalate. (2R,3S)-3-Isopropylmalate <=> alpha-Isopropylmalate (R10170, EC 4.2.1.33). Catalysed by 3-isopropylmalate/(R)-2-methylmalate dehydratase large subunit: WI26_18515; 3-isopropylmalate/(R)-2-methylmalate dehydratase small subunit: WI26_18525.
  (2R,3S)-3-Isopropylmalate => 4-Methyl-2-oxopentanoate. (2R,3S)-3-Isopropylmalate + NAD+ <=> 4-Methyl-2-oxopentanoate + CO2 + NADH + H+ (R10052, EC 1.1.1.85). Catalysed by 3-isopropylmalate dehydrogenase: WI26_18530.
  L-Aspartate => L-Asparagine. ATP + L-Aspartate + L-Glutamine + H2O <=> AMP + Diphosphate + L-Asparagine + L-Glutamate (R00578, EC 6.3.5.4). Catalysed by asparagine synthase (glutamine-hydrolysing): WI26_23385.
  L-Glutamate => L-Glutamine. ATP + L-Glutamate + Ammonia <=> ADP + Orthophosphate + L-Glutamine (R00253, EC 6.3.1.2). Catalysed by glutamine synthetase: glnA (WI26_10265), WI26_10415, WI26_14435, WI26_23595.
  L-Glutamine => L-Glutamate. 2 L-Glutamate + NADP+ <=> L-Glutamine + 2-Oxoglutarate + NADPH + H+ (R00114, EC 1.4.1.13). Catalysed by glutamate synthase (NADPH) large chain: WI26_01630; glutamate synthase (NADPH) small chain: gltD (WI26_01635).
  L-Threonine <=> Glycine. L-Threonine <=> Glycine + Acetaldehyde (R00751, EC 4.1.2.48). Catalysed by threonine aldolase: WI26_25940.
  Glycine <=> L-Serine. 5,10-Methylenetetrahydrofolate + Glycine + H2O <=> Tetrahydrofolate + L-Serine (R00945, EC 2.1.2.1). Catalysed by glycine hydroxymethyltransferase: glyA (WI26_03515), glyA (WI26_16470), glyA (WI26_24470).
  L-Serine => Pyruvate. L-Serine <=> Pyruvate + Ammonia (R00220, EC 4.3.1.17, 4.3.1.19). Catalysed by L-serine dehydratase: WI26_00710, WI26_24730; threonine dehydratase: WI26_09265, WI26_13195, eutB; L-serine/L-threonine ammonia-lyase: WI26_05755.
  L-Ornithine => L-Proline. L-Ornithine <=> L-Proline + Ammonia (R00671, EC 4.3.1.12). Catalysed by ornithine cyclodeaminase: WI26_16910.
  2-Oxoglutarate <=> L-Glutamate. L-Alanine + 2-Oxoglutarate <=> Pyruvate + L-Glutamate (R00258, EC 2.6.1.2). Catalysed by alanine-synthesizing transaminase: WI26_08790.
  (S)-1-Pyrroline-5-carboxylate => L-Proline. L-Proline + NAD+ <=> (S)-1-Pyrroline-5-carboxylate + NADH + H+ (R01248, EC 1.5.1.2). Catalysed by pyrroline-5-carboxylate reductase: WI26_03130.
  L-Phenylalanine => L-Tyrosine. Tetrahydrobiopterin + L-Phenylalanine + Oxygen <=> Dihydrobiopterin + L-Tyrosine + H2O (R01795, EC 1.14.16.1). Catalysed by phenylalanine-4-hydroxylase: WI26_00420.
  O-Acetyl-L-serine => S-Sulfo-L-cysteine. O-Acetyl-L-serine + Thiosulfate <=> S-Sulfo-L-cysteine + Acetate (R03132, EC 2.5.1.144). Catalysed by S-sulfo-L-cysteine synthase (O-acetyl-L-serine-dependent): WI26_04770.
  L-Histidinol => L-Histidine. L-Histidinol + 2 NAD+ + H2O <=> L-Histidine + 2 NADH + 2 H+ (R01158, EC 1.1.1.23). Catalysed by histidinol dehydrogenase: WI26_01730.
  L-Leucine <=> 4-Methyl-2-oxopentanoate. L-Leucine + 2-Oxoglutarate <=> 4-Methyl-2-oxopentanoate + L-Glutamate (R01090, EC 2.6.1.42). Catalysed by branched-chain amino acid aminotransferase: WI26_12720.

Name of this pathway: Biosynthesis of amino acids - Burkholderia diffusa
KEGG pathway bdf01230
Class: Pathway map

This map presents a modular architecture of the biosynthesis pathways of twenty amino acids, which may be viewed as consisting of the core part and its extensions. The core part is the KEGG module for conversion of three-carbon compounds from glyceraldehyde-3P to pyruvate, together with the pathways around serine and glycine. This KEGG module is the most conserved one in the KEGG MODULE database and is found in almost all the completely sequenced genomes. The extensions are the pathways containing the reaction modules RM001, RM033, RM032, and RM002 for biosynthesis of branched-chain amino acids (left) and basic amino acids (bottom), and the pathways for biosynthesis of histidine and aromatic amino acids (top right). It is interesting to note that the so-called essential amino acids that cannot be synthesized in human and other organisms generally appear in these extensions. Furthermore, the bottom extension of basic amino acids appears to be most divergent containing multiple pathways for lysine biosynthesis and multiple gene sets for arginine biosynthesis.

Modules complete in this genome
  Valine/isoleucine biosynthesis, pyruvate => valine / 2-oxobutanoate => isoleucine (M00019)
  Serine biosynthesis, glycerate-3P => serine (M00020)
  Shikimate pathway, phosphoenolpyruvate + erythrose-4P => chorismate (M00022)
  Tryptophan biosynthesis, chorismate => tryptophan (M00023)
  Phenylalanine biosynthesis, chorismate => phenylpyruvate => phenylalanine (M00024)
  Tyrosine biosynthesis, chorismate => HPP => tyrosine (M00025)
  Histidine biosynthesis, PRPP => histidine (M00026)
  Ornithine biosynthesis, glutamate => ornithine (M00028)
  Citrate cycle, first carbon oxidation, oxaloacetate => 2-oxoglutarate (M00010)
  Glycolysis, core module involving three-carbon compounds (M00002)
  PRPP biosynthesis, ribose-5P => PRPP (M00005)
  Pentose phosphate pathway, non-oxidative phase, fructose-6P => ribose-5P (M00007)
  Proline biosynthesis, glutamate => proline (M00015)
  Lysine biosynthesis, succinyl-DAP pathway, aspartate => lysine (M00016)
  Threonine biosynthesis, aspartate => homoserine => threonine (M00018)
  Isoleucine biosynthesis, threonine => 2-oxobutanoate => isoleucine (M00570)
  Leucine biosynthesis, 2-oxoisovalerate => 2-oxoisocaproate (M00432)
  Arginine biosynthesis, ornithine => arginine (M00844)
